One subsystem of Lactobacillus salivarius strain KLF004 (Tjmoutinho/Lactobacillus), a genome-scale metabolic model of Ligilactobacillus salivarius: 3 reactions and 2 genes.
The model file names no subsystems; reactions are grouped by the subsystem or pathway that their identifiers have in BiGG, VMH, KEGG or MetaCyc, so a group may be only a fragment of its pathway.

1. 4-hydroxy-5-phenyltetrahydro-1,3-oxazin-2-one:NAD+ oxidoreductase, EC 1.1.1.1
   NAD + 4-Hydroxy-5-phenyltetrahydro-1,3-oxazin-2-one <=> NADH + H+ + 5-Phenyl-1,3-oxazinane-2,4-dione  (cytosol)
   Genes: 1624__SBML_DOTZSBML_DOT__peg_._1445 or 1624__SBML_DOTZSBML_DOT__peg_._577

2. alcophosphamide:NAD+ oxidoreductase, EC 1.1.1.1
   NADH + H+ + Aldophosphamide <=> NAD + Alcophosphamide  (cytosol)
   Genes: 1624__SBML_DOTZSBML_DOT__peg_._1445 or 1624__SBML_DOTZSBML_DOT__peg_._577

3. 2-phenyl-1,3-propanediol monocarbamate:NAD+ oxidoreductase, EC 1.1.1.1
   NAD + 2-Phenyl-1,3-propanediol monocarbamate <=> NADH + H+ + 3-Carbamoyl-2-phenylpropionaldehyde  (cytosol)
   Genes: 1624__SBML_DOTZSBML_DOT__peg_._1445 or 1624__SBML_DOTZSBML_DOT__peg_._577

Genes: 1624__SBML_DOTZSBML_DOT__peg_._1445, 1624__SBML_DOTZSBML_DOT__peg_._577

Subsystem: Drug metabolism - cytochrome P450